AGORA2 Streptococcus mutans 2ST1: Pyruvate metabolism
Organism: Streptococcus mutans 2ST1
17 reactions and 29 genes.

reaction | equation | compartment | EC | gene rule | PMID
acetate kinase | Acetate + ATP <=> Acetyl phosphate + ADP | cytosol | 2.7.2.1 | WP_002263147.1 or I6L88_RS00060 or SMU29_RS06015 or SMU29_RS08205 | -
phosphotransacetylase | Acetyl-CoA + phosphate <=> Acetyl phosphate + CoA | cytosol | 2.3.1.8 | WP_002273943.1 or SMU29_RS02805 | -
acetoin dehydrogenase | (R)-Acetoin + NAD+ => Diacetyl + H+ + NADH | cytosol | 1.1.1.5 | SMU29_RS05580 | -
(R)-Acetoin racemase | (R)-Acetoin <=> (S)-Acetoin | cytosol | - | WP_002270334.1 or SMU29_RS07850 | -
alcohol dehydrogenase (glycerol) | D-Glyceraldehyde + H+ + NADH <=> Glycerol + NAD+ | cytosol | 1.1.1.1 | SMU29_RS03845 or SMU29_RS01070 | -
S lactate acetaldehyde lyase formate forming | L-lactate => Acetaldehyde + Formate | cytosol | - | SMU29_RS03335 | -
acetaldehyde dehydrogenase (acetylating) | Acetaldehyde + CoA + NAD+ <=> Acetyl-CoA + H+ + NADH | cytosol | 1.2.1.10 | SMU29_RS01070 | -
Acetyl-CoA:carbon-dioxide ligase (ADP-forming) | Acetyl-CoA + Carboxybiotin-carboxyl-carrier protein => Holocarboxylase (biotin covalent bound to Lys residue of apoC) + Malonyl-CoA | cytosol | 6.4.1.2 | SMU29_RS09315 and SMU29_RS09320 | -
L-Lactate dehydrogenase, irreversible | 2 Ferricytochrome c + L-lactate => 2 Ferrocytochrome C + 2 H+ + Pyruvate | cytosol | - | I6L88_RS03870 or SMU29_RS03295 | -
2-aceto-2-hydroxybutanoate synthase | 2-Oxobutanoate + H+ + Pyruvate => (S)-2-Aceto-2-hydroxybutanoate + CO2 | cytosol | 2.2.1.6 | I6L88_RS07820 or WP_002273829.1 | -
pyruvate formate lyase | CoA + Pyruvate => Acetyl-CoA + Formate | cytosol | 2.3.1.54 | (SMU29_RS02430 or SMU29_RS08475) or (SMU29_RS08465 or SMU29_RS09125) | -
L-Lactate dehydrogenase (ubiquinone) | L-lactate + Ubiquinone-8 => Pyruvate + Ubiquinol-8 | cytosol | 1.1.2.3 | SMU29_RS03295 or I6L88_RS03870 | -
L-Lactate dehydrogenase (menaquinone) | L-lactate + Menaquinone 8 => Menaquinol 8 + Pyruvate | cytosol | 1.1.2.3 | SMU29_RS03295 or I6L88_RS03870 | -
phosphoenolpyruvate carboxylase, reversible | H+ + Oxaloacetate + phosphate <=> CO2 + H2O + Phosphoenolpyruvate | cytosol | 4.1.1.31 | WP_002274006.1 or SMU29_RS01780 | -
Pyrophosphate:acetate phosphotransferase | Acetate + Diphosphate => Acetyl phosphate + phosphate | cytosol | - | SMU29_RS08995 or arcC | -
Hydroxyacylglutathione Hydrolase | H2O + (R)-S-lactoylglutathionate(1-) => Reduced glutathione + H+ + D-lactate | cytosol | 3.1.2.6 | SMU29_RS05575 | -
Lactoylglutathione Lyase | Reduced glutathione + methylglyoxal => (R)-S-lactoylglutathionate(1-) | cytosol | 4.4.1.5 | SMU29_RS07310 or WP_002262786.1 | -